Generated by homology with MetaCyc database (JunGeng/Microbiota-D3): L-arginine biosynthesis III (via N-acetyl-L-citrulline)
Organism: Parabacteroides distasonis ATCC 8503
3 reactions and 5 genes.

1. arginosuccinate synthetase;argininosuccinate synthase, EC 6.3.4.5
   ATP + L-aspartate + L-citrulline => AMP + L-arginino-succinate + diphosphate + H+  (system)
   Genes: WP_005855223.1
   Rhea 10932; KEGG R01954

2. argininosuccinate lyase;argininosuccinase, EC 4.3.2.1
   L-arginino-succinate <=> L-arginine + fumarate  (system)
   Genes: WP_012056135.1
   Rhea 24023; KEGG R01086

3. carbamoyl phosphate synthase;carbamoyl-phosphate synthetase;carbamoyl phosphate synthetase;glutamine-dependent carbamoyl-phosphate synthase;carbamoyl-phosphate synthase (glutamine-hydrolysing), EC 6.3.5.5
   2 ATP + L-glutamine + hydrogencarbonate + H2O => 2 ADP + carbamoyl phosphate + L-glutamate + 2 H+ + phosphate  (system)
   Genes: carB or WP_005859594.1 or WP_011966077.1
   Rhea 18634; KEGG R00575

Genes: WP_005855223.1, WP_012056135.1, carB, WP_005859594.1, WP_011966077.1